Lysine degradation in an organism or community that the file does not name
Subsystem of gapfilled_cpd00254_c0 (C-CoMP-STC/GEM-mit1002), a genome-scale metabolic model of an organism or community that the file does not name. It holds 10 reactions and 2 genes.
The model file names no subsystems; reactions are grouped by the subsystem or pathway that their identifiers have in BiGG, VMH, KEGG or MetaCyc, so a group may be only a fragment of its pathway.

- L-Lysine <=> L-beta-Lysine in the cytosol. L-Lysine 2,3-aminomutase (EC 5.4.3.2), encoded by 661.
- NADH + H+ + Crotonyl-CoA => NAD + Butyryl-CoA in the cytosol. Butanoyl-CoA:(acceptor) 2,3-oxidoreductase (EC 1.3.1.44, 1.3.8.1), encoded by 3377.
- Butyryl-CoA + Acetoacetate <=> Butyrate + Acetoacetyl-CoA in the cytosol. Butanoyl-CoA:acetoacetate CoA-transferase (EC 2.8.3.9), no gene assigned.
- 2-Oxo-6-aminocaproate => H2O + H+ + delta1-Piperideine-2-carboxylate in the cytosol. 6-Amino-2-oxohexanoate cyclation, no gene assigned.
- H2O + 5-Aminopentanamide => NH3 + 5-Aminopentanoate in the cytosol. 5-Aminopentanamide amidohydrolase (EC 3.5.1.30), no gene assigned.
- 2-Oxoglutarate + 5-Aminopentanoate <=> L-Glutamate + 5-Oxopentanoate in the cytosol. 5-Aminopentanoate:2-oxoglutarate aminotransferase (EC 2.6.1.48), no gene assigned.
- H2O + NAD + 5-Oxopentanoate <=> NADH + 2 H+ + Glutarate in the cytosol. glutarate-semialdehyde:NAD+ oxidoreductase (EC 1.2.1.20), no gene assigned.
- O2 + L-Pipecolate => H2O2 + H+ + delta1-Piperideine-6-L-carboxylate in the cytosol. L-Pipecolate:oxygen 1,6-oxidoreductase (EC 1.5.3.7), no gene assigned.
- L-Lysine <=> D-Lysine in the cytosol. lysine racemase (EC 5.1.1.5, 5.1.1.9), no gene assigned.
- L-Lysine + H+ => CO2 + Cadaverine in the cytosol. L-lysine carboxy-lyase (cadaverine-forming) (EC 4.1.1.18), no gene assigned.